Brevundimonas-naejangsanensis (paromita98/RECONSTRUCTION-OF-GENOME-SCALE-METABOLIC-MODEL): pyrimidine deoxyribonucleotides biosynthesis from CTP
Organism: Brevundimonas naejangsanensis
43 reactions and 5 genes.

reaction | equation | compartment | EC | gene rule | PMID
rxn00062_c0: ATP phosphohydrolase (protein-secreting) | H2O + ATP -> Phosphate + H+ + ADP | cytosol | 7.1.2.2, 3.6.3.14 | NZ_CP032707_1_821048_819519 or NZ_CP032707_1_1909514_1910260 | -
rxn00107_c0: ATP:2'-deoxy-5-hydroxymethylcytidine-5'-diphosphate phosphotransferase | ATP + 2'-Deoxy-5-hydroxymethylcytidine-5'-diphosphate <-> ADP + 2'-Deoxy-5-hydroxymethylcytidine-5'-triphosphate | cytosol | 2.7.4.6 | NZ_CP032707_1_12503_12087 | -
rxn00116_c0: UDP phosphohydrolase | H2O + UDP -> Phosphate + 2 H+ + UMP | cytosol | 3.6.1.5 | - | -
rxn00117_c0: ATP:UDP phosphotransferase | ATP + UDP <-> ADP + UTP | cytosol | 2.7.4.6 | NZ_CP032707_1_12503_12087 | -
rxn00120_c0: UTP phosphohydrolase | H2O + UTP -> Phosphate + H+ + UDP | cytosol | 3.6.1.5 | - | -
rxn00236_c0: GDP phosphohydrolase | H2O + GDP -> Phosphate + 2 H+ + GMP | cytosol | 3.6.1.5 | - | -
rxn00237_c0: ATP:GDP phosphotransferase | ATP + GDP <-> ADP + GTP | cytosol | 2.7.4.6 | NZ_CP032707_1_12503_12087 | -
rxn00241_c0: GTP phosphohydrolase (vesicle-releasing) | H2O + GTP -> Phosphate + H+ + GDP | cytosol | 3.6.1.5 | - | -
rxn00436_c0: Thiamin diphosphate phosphohydrolase | H2O + TPP -> Phosphate + 2 H+ + Thiamine phosphate | cytosol | 3.6.1.15 | - | -
rxn09012_c0: nucleoside-triphosphatase (XTP) | H2O + XTP -> Phosphate + H+ + XDP | cytosol | 3.6.1.15 | - | -
rxn10054_c0: dCMP deaminase (CMP) | H2O + H+ + CMP -> NH3 + UMP | cytosol | 3.5.4.12 | - | -
rxn00238_c0: ATP:nucleoside-diphosphate phosphotransferase | ATP + NDP <-> ADP + NTP | cytosol | 2.7.4.6 | NZ_CP032707_1_12503_12087 | -
rxn01666_c0: NTP phosphohydrolase | H2O + NTP -> Phosphate + H+ + NDP | cytosol | 3.6.1.15 | - | -
rxn00366_c0: CDP phosphohydrolase | H2O + CDP -> Phosphate + 2 H+ + CMP | cytosol | 3.6.1.5 | - | -
rxn00408_c0: CTP phosphohydrolase | H2O + CTP -> Phosphate + H+ + CDP | cytosol | 3.6.1.5 | - | -
rxn00409_c0: ATP:CDP phosphotransferase | ATP + CDP <-> ADP + CTP | cytosol | 2.7.4.6 | NZ_CP032707_1_12503_12087 | -
rxn06076_c0: 2'-Deoxycytidine diphosphate:oxidized-thioredoxin 2'-oxidoreductase | CDP + trdrd -> H2O + dCDP + trdox | cytosol | 1.17.4.1 | - | -
rxn01221_c0: dCDP nucleotidohydrolase | H2O + dCDP -> Phosphate + 2 H+ + dCMP | cytosol | 3.6.1.6 | - | -
rxn01217_c0: dCMP aminohydrolase | H2O + H+ + dCMP -> NH3 + dUMP | cytosol | 3.5.4.12 | - | -
rxn01517_c0: ATP:dUMP phosphotransferase | H+ + ATP + dUMP <-> ADP + dUDP | cytosol | 2.7.4.12, 2.7.4.13, 2.7.4.9 | NZ_CP032707_1_2639286_2639897 | -
rxn01678_c0: ATP:dUDP phosphotransferase | ATP + dUDP <-> ADP + dUTP | cytosol | 2.7.4.6 | NZ_CP032707_1_12503_12087 | -
rxn01677_c0: dUTP nucleotidohydrolase | H2O + dUTP -> Phosphate + H+ + dUDP | cytosol | 3.6.1.15 | - | -
rxn01520_c0: 5,10-Methylenetetrahydrofolate:dUMP C-methyltransferase | 5-10-Methylenetetrahydrofolate + dUMP -> Dihydrofolate + dTMP | cytosol | 2.1.1.45 | NZ_CP032707_1_2390934_2390155 | -
rxn01513_c0: ATP:dTMP phosphotransferase | H+ + ATP + dTMP <-> ADP + dTDP | cytosol | 2.7.4.12, 2.7.4.13, 2.7.4.9 | NZ_CP032707_1_2639286_2639897 | -
rxn01511_c0: dTDP phosphohydrolase | H2O + dTDP -> Phosphate + 2 H+ + dTMP | cytosol | 3.6.1.5 | - | -
rxn11007_c0: TMDSf | 5-10-Methylenetetrahydrofolate + dUMP + FMNH2 <-> H+ + FMN + Tetrahydrofolate + dTMP | cytosol | 2.1.1.45 | NZ_CP032707_1_2390934_2390155 | -
rxn01512_c0: ATP:dTDP phosphotransferase | ATP + dTDP <-> ADP + TTP | cytosol | 2.7.4.6 | NZ_CP032707_1_12503_12087 | -
rxn01673_c0: ATP:dCDP phosphotransferase | ATP + dCDP <-> ADP + dCTP | cytosol | 2.7.4.6 | NZ_CP032707_1_12503_12087 | -
rxn10584_c0: nucleoside triphosphate phosphohydrolase | H2O + dCTP -> Phosphate + H+ + dCDP | cytosol | 3.6.1.15 | - | -
rxn06641_c0: 2'-Deoxyribonucleoside diphosphate:oxidized-thioredoxin 2'-oxidoreductase | H2O + trdox + 2'-Deoxyribonucleoside diphosphate <-> trdrd + Ribonucleoside diphosphate | cytosol | 1.17.4.1 | - | -
rxn05231_c0: 2'-Deoxyadenosine 5'-diphosphate:oxidized-thioredoxin 2'-oxidoreductase | ADP + trdrd -> H2O + dADP + trdox | cytosol | 1.17.4.1 | - | -
rxn00839_c0: ATP:dADP phosphotransferase | ATP + dADP <-> ADP + dATP | cytosol | 2.7.4.6 | NZ_CP032707_1_12503_12087 | -
rxn10583_c0: nucleoside triphosphate phosphohydrolase | H2O + dATP -> Phosphate + H+ + dADP | cytosol | 3.6.1.15 | - | -
rxn05233_c0: 2'-Deoxyguanosine 5'-diphosphate:oxidized-thioredoxin 2'-oxidoreductase | GDP + trdrd -> H2O + dGDP + trdox | cytosol | 1.17.4.1 | - | -
rxn01353_c0: ATP:dGDP phosphotransferase | ATP + dGDP <-> ADP + dGTP | cytosol | 2.7.4.6 | NZ_CP032707_1_12503_12087 | -
rxn09516_c0: nucleoside triphosphate phosphohydrolase | H2O + dGTP -> Phosphate + H+ + dGDP | cytosol | 3.6.1.15 | - | -
rxn09517_c0: NDPase | H2O + dGDP -> Phosphate + 2 H+ + dGMP | cytosol | 3.6.1.6 | - | -
rxn06075_c0: 2'-Deoxyuridine 5'-diphosphate:oxidized-thioredoxin 2'-oxidoreductase | UDP + trdrd -> H2O + dUDP + trdox | cytosol | 1.17.4.1 | - | -
rxn00513_c0: ITP phosphohydrolase | H2O + ITP -> Phosphate + H+ + IDP | cytosol | 3.6.1.5 | - | -
rxn00515_c0: ATP:IDP phosphotransferase | ATP + IDP <-> ADP + ITP | cytosol | 2.7.4.6 | NZ_CP032707_1_12503_12087 | -
rxn00706_c0: IDP phosphohydrolase | H2O + IDP -> Phosphate + 2 H+ + IMP | cytosol | 3.6.1.5 | - | -
rxn02517_c0: ATP:dIDP phosphotransferase | ATP + dIDP <-> ADP + dITP | cytosol | 2.7.4.6 | NZ_CP032707_1_12503_12087 | -
rxn09011_c0: nucleoside-triphosphatase (dITP) | H2O + dITP -> Phosphate + H+ + dIDP | cytosol | 3.6.1.15 | - | -

Genes: NZ_CP032707_1_821048_819519, NZ_CP032707_1_1909514_1910260, NZ_CP032707_1_12503_12087, NZ_CP032707_1_2639286_2639897, NZ_CP032707_1_2390934_2390155